long chain fatty acid ester synthesis (engineered) in an organism or community that the file does not name
Subsystem of GCA_025147325.1 (dienerlab/2026_strain_course), a genome-scale metabolic model of an organism or community that the file does not name. It holds 35 reactions and 3 genes.

1. pyruvate:thiamin diphosphate acetaldehydetransferase (decarboxylating) (rxn00011_c0), EC 2.2.1.6
   Pyruvate + H+ + TPP -> CO2 + 2-Hydroxyethyl-ThPP  (cytosol)
   Genes: CP102262_1_3344

2. Butanoate:CoA ligase (AMP-forming) (rxn00873_c0), EC 6.2.1.2, 6.2.1.3
   ATP + CoA + Butyrate -> H+ + AMP + PPi + Butyryl-CoA  (cytosol)
   Genes: CP102262_1_558 or CP102262_1_865

3. Palmitate:CoA ligase (AMP-forming) (rxn00947_c0), EC 6.2.1.2, 6.2.1.3
   ATP + CoA + Palmitate -> H+ + AMP + PPi + Palmitoyl-CoA  (cytosol)
   Genes: CP102262_1_558 or CP102262_1_865

4. FACOAL140(ISO) (rxn05247_c0), EC 6.2.1.2, 6.2.1.3
   ATP + CoA + fa1 -> AMP + PPi + fa1coa  (cytosol)
   Genes: CP102262_1_558 or CP102262_1_865

5. FACOAL150(anteiso) (rxn05248_c0), EC 6.2.1.2, 6.2.1.3
   ATP + CoA + fa4 -> AMP + PPi + fa4coa  (cytosol)
   Genes: CP102262_1_558 or CP102262_1_865

6. FACOAL150(ISO) (rxn05249_c0), EC 6.2.1.2, 6.2.1.3
   ATP + CoA + fa3 -> AMP + PPi + fa3coa  (cytosol)
   Genes: CP102262_1_558 or CP102262_1_865

7. FACOAL160(ISO) (rxn05250_c0), EC 6.2.1.2, 6.2.1.3
   ATP + CoA + fa6 -> AMP + PPi + fa6coa  (cytosol)
   Genes: CP102262_1_558 or CP102262_1_865

8. FACOAL170(anteiso) (rxn05251_c0), EC 6.2.1.2, 6.2.1.3
   ATP + CoA + fa12 -> AMP + PPi + fa12coa  (cytosol)
   Genes: CP102262_1_558 or CP102262_1_865

9. FACOAL170(ISO) (rxn05252_c0), EC 6.2.1.2, 6.2.1.3
   ATP + CoA + fa11 -> AMP + PPi + fa11coa  (cytosol)
   Genes: CP102262_1_558 or CP102262_1_865

10. acyl-coenzyme A ligase (rxn05736_c0), EC 6.2.1.2, 6.2.1.3
   ATP + CoA + Myristic acid -> H+ + AMP + PPi + Myristoyl-CoA  (cytosol)
   Genes: CP102262_1_558 or CP102262_1_865

11. fatty-acid-CoA ligase (decanoate transport via vectoral Co-A coupling) (rxn08448_c0), EC 6.2.1.2, 6.2.1.3
   ATP [cytosol] + CoA [cytosol] + H+ [extracellular space] + Decanoate [extracellular space] -> 2 H+ [cytosol] + AMP [cytosol] + PPi [cytosol] + Decanoyl-CoA [cytosol]
   Genes: CP102262_1_558 or CP102262_1_865

12. fatty-acid-CoA ligase (dodecanoate transport via vectoral Co-A coupling) (rxn08449_c0), EC 6.2.1.2, 6.2.1.3
   ATP [cytosol] + CoA [cytosol] + H+ [extracellular space] + ddca [extracellular space] -> 2 H+ [cytosol] + AMP [cytosol] + PPi [cytosol] + Lauroyl-CoA [cytosol]
   Genes: CP102262_1_558 or CP102262_1_865

13. fatty-acid-CoA ligase (tetradecanoate transport via vectoral Co-A coupling) (rxn08450_c0), EC 6.2.1.2, 6.2.1.3
   ATP [cytosol] + CoA [cytosol] + H+ [extracellular space] + Myristic acid [extracellular space] -> 2 H+ [cytosol] + AMP [cytosol] + PPi [cytosol] + Myristoyl-CoA [cytosol]
   Genes: CP102262_1_558 or CP102262_1_865

14. fatty-acid-CoA ligase (tetradecenoate transport via vectoral Co-A coupling) (rxn08451_c0), EC 6.2.1.2, 6.2.1.3
   ATP [cytosol] + CoA [cytosol] + H+ [extracellular space] + tetradecenoate [extracellular space] -> H+ [cytosol] + AMP [cytosol] + PPi [cytosol] + Tetradecenoyl-CoA [cytosol]
   Genes: CP102262_1_558 or CP102262_1_865

15. fatty-acid-CoA ligase (hexadecanoate transport via vectoral Co-A coupling) (rxn08452_c0), EC 6.2.1.2, 6.2.1.3
   ATP [cytosol] + CoA [cytosol] + H+ [extracellular space] + Palmitate [extracellular space] -> 2 H+ [cytosol] + AMP [cytosol] + PPi [cytosol] + Palmitoyl-CoA [cytosol]
   Genes: CP102262_1_558 or CP102262_1_865

16. fatty-acid-CoA ligase (hexadecenoate transport via vectoral Co-A coupling) (rxn08453_c0), EC 6.2.1.2, 6.2.1.3
   ATP [cytosol] + CoA [cytosol] + H+ [extracellular space] + hexadecenoate [extracellular space] -> H+ [cytosol] + AMP [cytosol] + PPi [cytosol] + Hexadecenoyl-CoA [cytosol]
   Genes: CP102262_1_558 or CP102262_1_865

17. fatty-acid-CoA ligase (octadecanoate transport via vectoral Co-A coupling) (rxn08454_c0), EC 6.2.1.2, 6.2.1.3
   ATP [cytosol] + CoA [cytosol] + H+ [extracellular space] + ocdca [extracellular space] -> 2 H+ [cytosol] + AMP [cytosol] + PPi [cytosol] + strcoa [cytosol]
   Genes: CP102262_1_558 or CP102262_1_865

18. fatty-acid-CoA ligase (octadecenoate transport via vectoral Co-A coupling) (rxn08455_c0), EC 6.2.1.2, 6.2.1.3
   ATP [cytosol] + CoA [cytosol] + H+ [extracellular space] + octadecenoate [extracellular space] -> H+ [cytosol] + AMP [cytosol] + PPi [cytosol] + Octadecenoyl-CoA [cytosol]
   Genes: CP102262_1_558 or CP102262_1_865

19. fatty-acid-CoA ligase (hexanoate transport via vectoral Co-A coupling) (rxn08456_c0), EC 6.2.1.2, 6.2.1.3
   ATP [cytosol] + CoA [cytosol] + H+ [extracellular space] + Hexanoate [extracellular space] -> 2 H+ [cytosol] + AMP [cytosol] + PPi [cytosol] + Hexanoyl-CoA [cytosol]
   Genes: CP102262_1_558 or CP102262_1_865

20. fatty-acid-CoA ligase (octanoate transport via vectoral Co-A coupling) (rxn08457_c0), EC 6.2.1.2, 6.2.1.3
   ATP [cytosol] + CoA [cytosol] + H+ [extracellular space] + octanoate [extracellular space] -> 2 H+ [cytosol] + AMP [cytosol] + PPi [cytosol] + Octanoyl-CoA [cytosol]
   Genes: CP102262_1_558 or CP102262_1_865

21. octanoyl-CoA ligase (rxn09444_c0), EC 6.2.1.2, 6.2.1.3
   ATP + CoA + octanoate -> H+ + AMP + PPi + Octanoyl-CoA  (cytosol)
   Genes: CP102262_1_558 or CP102262_1_865

22. fatty-acid--CoA ligase (octadecynoate) (rxn09447_c0), EC 6.2.1.2, 6.2.1.3
   ATP + CoA + octadecynoate -> AMP + PPi + Octadecynoyl-CoA  (cytosol)
   Genes: CP102262_1_558 or CP102262_1_865

23. acyl-coenzyme A ligase (rxn09449_c0), EC 6.2.1.2, 6.2.1.3
   ATP + CoA + ocdca -> H+ + AMP + PPi + strcoa  (cytosol)
   Genes: CP102262_1_558 or CP102262_1_865

24. acyl-coenzyme A ligase (rxn09452_c0), EC 6.2.1.2, 6.2.1.3
   ATP + CoA + ddca -> H+ + AMP + PPi + Lauroyl-CoA  (cytosol)
   Genes: CP102262_1_558 or CP102262_1_865

25. fatty-acid--CoA ligase (decanoate), peroxisomal (rxn09453_c0), EC 6.2.1.2, 6.2.1.3
   ATP + CoA + Decanoate -> H+ + AMP + PPi + Decanoyl-CoA  (cytosol)
   Genes: CP102262_1_558 or CP102262_1_865

26. fatty-acid--CoA ligase (Iso-C16:1) (rxn10019_c0), EC 6.2.1.2, 6.2.1.3
   ATP + CoA + Fatty acid (Iso-C16:1) <-> H+ + AMP + PPi + Iso-C16:1 CoA  (cytosol)
   Genes: CP102262_1_558 or CP102262_1_865

27. fatty-acid--CoA ligase (anteiso-C17:1) (rxn10020_c0), EC 6.2.1.2, 6.2.1.3
   ATP + CoA + Fatty acid (Anteiso-C17:1) <-> H+ + AMP + PPi + Anteiso-C17:1 CoA  (cytosol)
   Genes: CP102262_1_558 or CP102262_1_865

28. fatty-acid--CoA ligase (Iso-C17:1) (rxn10021_c0), EC 6.2.1.2, 6.2.1.3
   ATP + CoA + Fatty acid (Iso-C17:1) <-> H+ + AMP + PPi + Iso-C17:1 CoA  (cytosol)
   Genes: CP102262_1_558 or CP102262_1_865

29. fatty-acid--CoA ligase (Iso-C14:0) (rxn10404_c0), EC 6.2.1.2, 6.2.1.3
   ATP + CoA + fa1 -> AMP + PPi + Iso-C14:0 CoA  (cytosol)
   Genes: CP102262_1_558 or CP102262_1_865

30. fatty-acid--CoA ligase (anteiso-C15:0) (rxn10405_c0), EC 6.2.1.2, 6.2.1.3
   ATP + CoA + fa4 -> AMP + PPi + Anteiso-C15:0 CoA  (cytosol)
   Genes: CP102262_1_558 or CP102262_1_865

31. fatty-acid--CoA ligase (Iso-C15:0) (rxn10406_c0), EC 6.2.1.2, 6.2.1.3
   ATP + CoA + fa3 -> AMP + PPi + Iso-C15:0 CoA  (cytosol)
   Genes: CP102262_1_558 or CP102262_1_865

32. fatty-acid--CoA ligase (Iso-C16:0) (rxn10407_c0), EC 6.2.1.2, 6.2.1.3
   ATP + CoA + fa6 -> AMP + PPi + Iso-C16:0 CoA  (cytosol)
   Genes: CP102262_1_558 or CP102262_1_865

33. fatty-acid--CoA ligase (Iso-C17:0) (rxn10409_c0), EC 6.2.1.2, 6.2.1.3
   ATP + CoA + fa11 -> AMP + PPi + Iso-C17:0 CoA  (cytosol)
   Genes: CP102262_1_558 or CP102262_1_865

34. acyl coa transferase (c18:1(c9)) (rxn12282_c0), EC 6.2.1.2, 6.2.1.3
   ATP + CoA + Oleate -> H+ + AMP + PPi + cis-octadec-9-enoyl-coa  (cytosol)
   Genes: CP102262_1_558 or CP102262_1_865

35. 4-Methyl-2-oxopentanoate decarboxylase (rxn13209_c0), EC 4.1.1.72
   H+ + 4MOP -> CO2 + 3-Methylbutanal  (cytosol)